iJL208 with inactive CHTNDAe (jclachance/iJL208): genome-scale metabolic model of an organism or community that the file does not name
File iJL209_2019_07_16_15:57:18-checkpoint.json in the GitHub repository jclachance/iJL208.

The model has 369 reactions, 350 metabolites and 202 genes. Metabolites by compartment: cytosol 265, extracellular space 85.

Subsystems (reactions, genes):
- Extracellular exchange: 82, 0
- Transport: 64, 43
- Nucleotide Salvage Pathway: 62, 31
- tRNA Charging: 22, 26
- Membrane Lipid Metabolism: 17, 13
- Amino acid salvage: 17, 7
- Cofactor and Prosthetic Group Biosynthesis: 16, 14
- Inorganic Ion Transport and Metabolism: 14, 11
- Reactions with no subsystem: 13, 2
- Glycolysis/Gluconeogenesis: 12, 15
- Alternate Carbon Metabolism: 11, 13
- Cell Enveloppe Biosynthesis: 10, 4
- Glycerophospholipid Metabolism: 5, 4
- Folate Metabolism: 5, 3
- Pentose Phosphate Pathway: 5, 5
- Pyruvate Metabolism: 3, 3
- Intracellular demand: 3, 0
- Oxydoreduction balance: 3, 2
- Exchange and demand reactions: 2, 0
- Biomass and maintenance functions: 1, 0
- Energy Metabolism: 1, 8
- Sulfur Metabolism: 1, 1

Biomass reaction Biomass objective function: 0.501149 L-Alanyl-tRNA(Ala) + 0.10969 L-Arginyl-tRNA(Arg) + 0.237151 L-Asparaginyl-tRNA(Asn) + 0.215942 L-Aspartyl-tRNA(Asp) + 0.264309 ATP + 0.100758 CTP + 0.0225456 L-Cysteinyl-tRNA(Cys) + 0.0181164 dATP + 0.00726675 dCTP + 0.00638056 dGTP + 0.018655 dTTP + 0.286069 L-Glutamyl-tRNA(Glu) + 0.524201 Glycyl-tRNA(Gly) + 0.116568 GTP + 0.0462917 L-Histidyl-tRNA(His) + 0.349182 L-Isoleucyl-tRNA(Ile) + 0.33252 L-Leucyl-tRNA(Leu) + 0.373455 L-Lysine-tRNA (Lys) + 0.0884883 L-Methionyl-tRNA (Met) + 0.11983 L-Phenylalanyl-tRNA(Phe) + 0.137718 L-Prolyl-tRNA(Pro) + 0.303266 L-Seryl-tRNA(Ser) + 0.266496 L-Threonyl-tRNA(Thr) + 0.0167442 L-Tryptophanyl-tRNA(Trp) + 0.0821225 L-Tyrosyl-tRNA(Tyr) + 0.211314 UTP + 0.331687 L-Valyl-tRNA(Val) => 0.692949 Diphosphate + 0.501149 tRNA(Ala) + 0.10969 tRNA(Arg) + 0.237151 tRNA(Asn) + 0.215942 tRNA(Asp) + 0.0225456 tRNA(Cys) + 0.286069 tRNA (Glu) + 0.524201 tRNA(Gly) + 0.0462917 tRNA(His) + 0.349182 tRNA(Ile) + 0.33252 tRNA(Leu) + 0.373455 tRNA(Lys) + 0.0884883 tRNA(Met) + 0.11983 tRNA(Phe) + 0.137718 tRNA(Pro) + 0.303266 tRNA(Ser) + 0.266496 tRNA(Thr) + 0.0167442 tRNA(Trp) + 0.0821225 tRNA(Tyr) + 0.331687 tRNA(Val)

Biomass reaction Biomass objective function: 0.501149 L-Alanyl-tRNA(Ala) + 0.10969 L-Arginyl-tRNA(Arg) + 0.237151 L-Asparaginyl-tRNA(Asn) + 0.215942 L-Aspartyl-tRNA(Asp) + 5.26431 ATP + 0.022683 Calcium + 0.0256421 Chloride + 0.0154258 Co2+ + 0.100758 CTP + 0.0225456 L-Cysteinyl-tRNA(Cys) + 0.0181164 dATP + 0.00726675 dCTP + 0.00638056 dGTP + 0.018655 dTTP + 0.286069 L-Glutamyl-tRNA(Glu) + 0.524201 Glycyl-tRNA(Gly) + 0.116568 GTP + 5 H2O + 0.0462917 L-Histidyl-tRNA(His) + 0.349182 L-Isoleucyl-tRNA(Ile) + 0.0232514 potassium + 0.33252 L-Leucyl-tRNA(Leu) + 0.373455 L-Lysine-tRNA (Lys) + 0.0884883 L-Methionyl-tRNA (Met) + 0.0374035 magnesium + 0.0165476 Mn2+ + 0.00568403 Molybdate + 0.0395433 Sodium + 0.01 Nicotinamide adenine dinucleotide + 0.01 Nicotinamide adenine dinucleotide - reduced + 0.01 Nicotinamide adenine dinucleotide phosphate + 0.01 Nicotinamide adenine dinucleotide phosphate - reduced + 0.0503974 Ammonium + 0.0154888 Nickel + 0.11983 L-Phenylalanyl-tRNA(Phe) + 0.137718 L-Prolyl-tRNA(Pro) + 0.303266 L-Seryl-tRNA(Ser) + 0.266496 L-Threonyl-tRNA(Thr) + 0.0167442 L-Tryptophanyl-tRNA(Trp) + 0.0821225 L-Tyrosyl-tRNA(Tyr) + 0.211314 UTP + 0.331687 L-Valyl-tRNA(Val) + 0.0138986 Zinc => 5 ADP + 5 H+ + 5 Phosphate + 0.0504187 Diphosphate + 0.501149 tRNA(Ala) + 0.10969 tRNA(Arg) + 0.237151 tRNA(Asn) + 0.215942 tRNA(Asp) + 0.0225456 tRNA(Cys) + 0.286069 tRNA (Glu) + 0.524201 tRNA(Gly) + 0.0462917 tRNA(His) + 0.349182 tRNA(Ile) + 0.33252 tRNA(Leu) + 0.373455 tRNA(Lys) + 0.0884883 tRNA(Met) + 0.11983 tRNA(Phe) + 0.137718 tRNA(Pro) + 0.303266 tRNA(Ser) + 0.266496 tRNA(Thr) + 0.0167442 tRNA(Trp) + 0.0821225 tRNA(Tyr) + 0.331687 tRNA(Val)